Path2Models BMID000000140920: Phenylalanine metabolism
Organism: Rahnella aquatilis (strain ATCC 33071 / DSM 4594 / JCM 1683 / NBRC 105701 / NCIMB 13365 / CIP 78.65)
14 reactions and 16 genes.
The model assigns no subsystems; reactions are grouped by the KEGG pathway of their KEGG reaction, so a group may be only a fragment of its pathway. Arrows are two-way because the pipeline did not curate directions.

- diphosphate(3-) + AMP + phenylacetyl-CoA(4-) <=> CoA + ATP + phenylacetate in the intracellular. Phenylacetate:CoA ligase (EC 6.2.1.-, 6.2.1.30), encoded by Rahaq2_0622. KEGG R02539.
- 2-oxoglutarate + L-phenylalanine <=> keto-phenylpyruvate + L-glutamate in the intracellular. L-Phenylalanine:2-oxoglutarate aminotransferase (EC 2.6.1.1, 2.6.1.24, 2.6.1.42, 2.6.1.5, 2.6.1.57, 2.6.1.58, 2.6.1.60, 2.6.1.7, 2.6.1.9), encoded by Rahaq2_4184 or Rahaq2_1841 or Rahaq2_2269. KEGG R00694.
- CO(2) + (2-hydroxyphenyl)acetate <=> keto-phenylpyruvate + dioxygen in the intracellular. Phenylpyruvate:oxygen oxidoreductase (hydroxylating,decarboxylating) (EC 1.13.11.27), encoded by Rahaq2_4553. KEGG R01372.
- dioxygen + L-phenylalanine <=> CO(2) + 2-phenylacetamide in the intracellular. L-Phenylalanine:oxygen 2-oxidoreductase (decarboxylating) (EC 1.11.1.21, 1.11.1.7), encoded by Rahaq2_1928. KEGG R00698.
- H2O + dioxygen + L-phenylalanine <=> NH4(+) + keto-phenylpyruvate + hydrogen peroxide in the intracellular. L-Phenylalanine:oxygen oxidoreductase (deaminating) (EC 1.4.3.2), encoded by Rahaq2_1841 or Rahaq2_2269 or Rahaq2_4184. KEGG R00689.
- H2O + D-phenylalanine zwitterion + an oxidized electron acceptor <=> NH4(+) + keto-phenylpyruvate + AH2 in the intracellular. D-phenylalanine:acceptor oxidoreductase (deaminating) (EC 1.4.99.1), encoded by Rahaq2_2165. KEGG R01374.
- H2O + NAD(+) + L-phenylalanine <=> H(+) + NADH(2-) + NH4(+) + keto-phenylpyruvate in the intracellular. L-phenylalanine:NAD+ oxidoreductase (deaminating) (EC 1.4.1.20, 1.4.1.9), encoded by Rahaq2_1841 or Rahaq2_2269 or Rahaq2_4184. KEGG R00688.
- H(+) + NADH(2-) + phenylacetaldehyde <=> 2-phenylethanol + NAD(+) in the intracellular. Phenylethylalcohol:NAD+ oxidoreductase (EC 1.1.1.1, 1.1.1.90), encoded by Rahaq2_3077. KEGG R02611.
- H(+) + NADH(2-) + 3-oxoadipyl-CoA(5-) <=> 3-hydroxyadipyl-CoA + NAD(+) in the intracellular. (S)-3-hydroxyacyl-CoA:NAD+ oxidoreductase (EC 1.1.1.157, 1.1.1.35), encoded by Rahaq2_2101 or Rahaq2_1281 or Rahaq2_4267. KEGG R06941.
- H2O + 2,3-didehydroadipoyl-CoA <=> 3-hydroxyadipyl-CoA in the intracellular. (3S)-3-hydroxyacyl-CoA hydro-lyase (EC 4.2.1.17), encoded by Rahaq2_2102 or Rahaq2_1281 or Rahaq2_4267. KEGG R06942.
- H(+) + NADH(2-) + acetyl-CoA(4-) <=> CoA + acetaldehyde + NAD(+) in the intracellular. acetaldehyde:NAD+ oxidoreductase (CoA-acetylating) (EC 1.2.1.10), encoded by Rahaq2_2033. KEGG R00228.
- 2-oxoglutarate + D-phenylalanine zwitterion <=> keto-phenylpyruvate + D-glutamate in the intracellular. D-Phenylalanine:2-oxoglutarate aminotransferase (EC 2.6.1.21), encoded by Rahaq2_2501. KEGG R01582.
- pyruvate + L-phenylalanine <=> keto-phenylpyruvate + L-alanine zwitterion in the intracellular. L-phenylalanine:pyruvate aminotransferase (EC 2.6.1.58), encoded by Rahaq2_1841 or Rahaq2_2269 or Rahaq2_4184. KEGG R00692.
- benzoate + glycine <=> N-benzoylglycine + H2O in the intracellular. N-Benzoylglycine amidohydrolase (EC 3.5.1.32), encoded by Rahaq2_1057 or Rahaq2_2892. KEGG R01424.

Genes: Rahaq2_0622, Rahaq2_4553, Rahaq2_4184, Rahaq2_1841, Rahaq2_2269, Rahaq2_2501, Rahaq2_2165, Rahaq2_3077, Rahaq2_1057, Rahaq2_2892, Rahaq2_1928, Rahaq2_2102, Rahaq2_1281, Rahaq2_4267, Rahaq2_2101, Rahaq2_2033